One subsystem of 645464.3 (emmamglass/PATHGENN), a genome-scale metabolic model of Campylobacter jejuni subsp. jejuni M1: 3 reactions and 3 genes.
The model file names no subsystems; reactions are grouped by the subsystem or pathway that their identifiers have in BiGG, VMH, KEGG or MetaCyc, so a group may be only a fragment of its pathway.
Gene identifiers with a prefix, such as cju:C8J_0996, appear to be sequence matches in KEGG and can belong to other species.

- UDP-MurNAc + ATP + L-Alanine -> UDP-N-acetylmuramoyl-L-alanine + ADP + Phosphate + H+ in the cytosol. UDP-N-acetylmuramate:L-alanine ligase (ADP-forming) (EC 6.3.2.8), encoded by cju:C8J_0996.
- D-Glutamate + UDP-N-acetylmuramoyl-L-alanine + ATP -> UDP-N-acetylmuramoyl-L-alanyl-D-glutamate + ADP + Phosphate + H+ in the cytosol. UDP-N-acetylmuramoyl-L-alanine:D-glutamate ligase(ADP-forming) (EC 6.3.2.9), encoded by cju:C8J_0407.
- L-Glutamate <-> D-Glutamate in the cytosol. Glutamate Racemase (EC 5.1.1.3), encoded by cju:C8J_1554.

Genes: cju:C8J_0996, cju:C8J_0407, cju:C8J_1554

Subsystem: D-Glutamine and D-glutamate metabolism